iPfu, Genome-scale metabolic model of Pyrococcus furiosus Strain DSM 3638 (zhanglab/GEM-iPfu): "Cysteine and methionine metabolism"
Organism: an organism or community that the file does not name
15 reactions and 16 genes.

1. Cystathionine gamma-lyase (gamma-cystathionase) (CGS), EC 2.5.1.48
   L-Cysteine (Cys-L) + O-Phospho-L-homoserine <-> Phosphate + L-Cystathionine  (cytosol)
   Genes: PF1266
   Evidence: PMID 16046084
   Note: "Introduced to complete biosynthesis of Methionine from Cysteine. The two reactions previously associated with PF1266 were likely misannotated (R01287 and R00654) and have been replaced with CGS and CBL (R01286) based on literature (pmid:16046084)"

2. L-cystathionine L-homocysteine-lyase (deaminating; pyruvate-forming) (R01286), EC 4.4.1.13
   H2O + L-Cystathionine <-> Ammonia + Pyruvate (Pyr) + L-Homocysteine  (cytosol)
   Evidence: PMID 16046084
   Note: "Introduced to complete biosynthesis of Methionine from Cysteine. The two reactions previously associated with PF1266 were likely misannotated (R01287 and R00654) and have been replaced with CGS and CBL (R01286) based on literature (pmid:16046084)"

3. S-Adenosyl-L-homocysteine hydrolase (R00192), EC 3.3.1.1
   H2O + S-Adenosyl-L-homocysteine <-> L-Homocysteine + Adenosine  (cytosol)
   Genes: PF0343

4. L-Cysteine:NADP+ oxidoreductase (Pdo and TrxR) (CysPdo), EC 1.8.1.6
   NADP + 2 L-Cysteine (Cys-L) -> NADPH + Proton (H+) + L-Cystine  (cytosol)
   Genes: PF1422 and PF0094
   Evidence: PMID 26727899

5. L-Cysteine:NAD+ oxidoreductase (TrxR and Pdo) (R00892), EC 1.8.1.6
   NAD + 2 L-Cysteine (Cys-L) -> NADH + Proton (H+) + L-Cystine  (cytosol)
   Genes: PF1422 and PF0094
   Evidence: PMID 26727899

6. Protein-dithiol:NAD+ oxidoreductase (Pdo) (R03913), EC 1.8.1.8
   NAD + Protein dithiol (Pdo-ox) -> NADH + Proton (H+) + Protein disulfide (Pdo-red)  (cytosol)
   Genes: PF0094
   Evidence: PMID 26727899
   Note: "see R03914 (NADPH)"

7. Protein-dithiol:NADP+ oxidoreductase (Pdo) (R03914), EC 1.8.1.8
   NADP + Protein dithiol (Pdo-ox) -> NADPH + Proton (H+) + Protein disulfide (Pdo-red)  (cytosol)
   Genes: PF0094
   Evidence: PMID 26727899

8. S-methyl-5-thioadenosine amidohydrolase (R09660), EC 3.5.4.31
   H2O + 5-Methylthioadenosine <-> Ammonia + 5'-S-Methyl-5'-thioinosine  (cytosol)
   Genes: PF1538

9. GDP-dependent 3-Methylthiopropionate:CoA synthetase (ACS2-G, ACS3-G, ACS4-G, ACS5-G) (R10820-G), EC 6.2.1.13
   Phosphate + GDP + 3-(Methylthio)propanoyl-CoA -> Coenzyme A (CoA) + GTP + 3-(Methylthio)propanoate  (cytosol)
   Genes: PF1787 and (PF1838 or PF1085 or PF0233 or PF0532)
   Evidence: PMID 24669200

10. ADP-dependent 3-Methylthiopropionate:CoA synthetase (ACS2-A, ACS3-A, ACS4-A, ACS5-A) (R10820_zws), EC 6.2.1.13
   ADP + Phosphate + 3-(Methylthio)propanoyl-CoA -> ATP + Coenzyme A (CoA) + 3-(Methylthio)propanoate  (cytosol)
   Genes: PF1837 and (PF1838 or PF1085 or PF0233 or PF0532)
   Evidence: PMID 24669200
   Note: "changed compounds in reaction R10820 from AMP+PPi to ADP + Pi based on literature."

11. 2-aminobutanoate:2-oxoglutarate aminotransferase (BcAT) (R10991), EC 2.6.1.-
   2-Oxoglutarate (Akg) + (S)-2-Aminobutanoate <-> L-Glutamic acid (Glu-L) + 2-Oxobutanoate  (cytosol)
   Genes: PF0121
   Evidence: PMID 24687296

12. GDP-dependent Thioglycolate:CoA synthetase (ACS1-G, ACS5-G) (acs9G), EC 6.2.1.13
   Phosphate + GDP + Thioglycolyl-CoA -> Coenzyme A (CoA) + GTP + Thioglycolate  (cytosol)
   Genes: PF1787 and (PF1838 or PF1540)
   Evidence: PMID 24669200

13. Methionine aminopeptidase (metdpd), EC 3.4.19.5
   H2O + methionine dipeptide <-> L-Methionine (Met-L) + Proteinogenic amino acid  (cytosol)
   Genes: PF0541

14. ATP:L-methionine S-adenosyltransferase (R00177), EC 2.5.1.6
   H2O + ATP + L-Methionine (Met-L) -> Phosphate + Diphosphate + S-Adenosyl-L-methionine (SAM)  (cytosol)
   Genes: PF1866

15. S-adenosyl-L-methionine:DNA (cytosine-5-)-methyltransferase (R04858), EC 2.1.1.37
   S-Adenosyl-L-methionine (SAM) + DNA cytosine <-> S-Adenosyl-L-homocysteine + DNA 5-methylcytosine  (cytosol)
   Genes: PF0049

Genes: PF1266, PF1422, PF0094, PF1866, PF0343, PF0049, PF1538, PF1787, PF1838, PF1085, PF0233, PF0532, PF1837, PF0121, PF1540, PF0541